Lactobacillus plantarum strain MF1298 (Tjmoutinho/Lactobacillus), a genome-scale metabolic model of Lactiplantibacillus plantarum: subsystems with one or two reactions
The model file names no subsystems; reactions are grouped by the subsystem or pathway that their identifiers have in BiGG, VMH, KEGG or MetaCyc, so a group may be only a fragment of its pathway.

Biosynthesis of siderophore group nonribosomal peptides
- H2O + Isochorismate → Pyruvate + 2,3-Dihydroxy-2,3-dihydrobenzoate in the cytosol. Isochorismate pyruvate-hydrolase (EC 3.3.2.1), encoded by 1590_._323_._peg_._1384.

Limonene and pinene degradation
- H2O + NAD + trans-2-Methyl-5-isopropylhexa-2,5-dienal ⇌ NADH + 2 H+ + trans-2-Methyl-5-isopropylhexa-2,5-dienoic acid in the cytosol. trans-2-Methyl-5-isopropylhexa-2,5-dienal dehydrogenase (EC 1.2.1.-), encoded by 1590_._323_._peg_._2158.
- H2O + NAD + cis-2-Methyl-5-isopropylhexa-2,5-dienal ⇌ NADH + 2 H+ + cis-2-Methyl-5-isopropylhexa-2,5-dienoic acid in the cytosol. cis-2-Methyl-5-isopropylhexa-2,5-dienal dehydrogenase (EC 1.2.1.-), encoded by 1590_._323_._peg_._2158.

S-adenosyl-L-methionine cycle I
- S-Ribosylhomocysteine → Homocysteine + 4-5-dihydroxy-2-3-pentanedione in the cytosol. S-ribosylhomocysteine lyase (EC 4.4.1.21), encoded by 1590_._323_._peg_._609.

superpathway of purines degradation in plants
- H2O + H+ + Guanosine ⇌ NH3 + Xanthosine in the cytosol. Guanosine aminohydrolase (EC 3.5.4.15), encoded by 1590_._323_._peg_._2145.

homospermidine biosynthesis
- Putrescine + Spermidine ⇌ 1,3-Propanediamine + Homospermidine in the cytosol. Spermidine:putrescine 4-aminobutyltransferase (propane-1,3-diamine-forming) (EC 2.5.1.44, 2.5.1.45), encoded by 1590_._323_._peg_._2207.

(aminomethyl)phosphonate degradation
- H2O + PPi → 2 Phosphate + H+ in the cytosol. diphosphate phosphohydrolase (EC 3.6.1.1), encoded by 1590_._323_._peg_._1541.

Tropane, piperidine and pyridine alkaloid biosynthesis
- 2 Putrescine ⇌ NH3 + Homospermidine in the cytosol. Putrescine:putrescine 4-aminobutyltransferase (ammonia-forming) (EC 2.5.1.44), encoded by 1590_._323_._peg_._2207.

pyruvate fermentation to opines
- H2O + NAD + beta-Alanopine ⇌ NADH + Pyruvate + H+ + beta-Alanine in the cytosol. N-(D-1-carboxyethyl)-beta-alanine:NAD+ oxidoreductase (beta-alanine-forming) (EC 1.5.1.26), encoded by 1590_._323_._peg_._1567.

L-proline biosynthesis II (from arginine)
- H2O + 2 H+ + Citrulline ⇌ CO2 + NH3 + Ornithine in the cytosol. L-Citrulline N5-carbamoyldihydrolase (EC 3.5.1.20), encoded by 1590_._323_._peg_._2159 or 1590_._323_._peg_._2849 or 1590_._323_._peg_._3035 or 1590_._323_._peg_._58.

poly(ribitol phosphate) wall teichoic acid biosynthesis I (B. subtilis)
- UDP-N-acetyl-D-mannosamine + Undecaprenyl diphospho N-acetyl-glucosamine ⇌ UDP + N-Acetyl-beta-D-mannosaminyl-1,4-N-acetyl-D- glucosaminyldiphosphoundecaprenol in the cytosol. UDP-N-acetyl-D-mannosamine:N-acetyl-beta-D-glucosaminyldiphosphoundecaprenol beta-1,4-N-acetylmannosaminyltransferase (EC 2.4.1.187), encoded by 1590_._323_._peg_._483.

fructan biosynthesis
- 2 Sucrose ⇌ D-Glucose + 1F-beta-D-Fructosylsucrose in the cytosol. sucrose:sucrose 1'-beta-D-fructosyltransferase (EC 2.4.1.99), encoded by 1590_._323_._peg_._2322 or 1590_._323_._peg_._484.

glycerol degradation I
- Glycerol [cytosol] ⇌ Glycerol [extracellular]. glycerol transport in/out via diffusion reversible, encoded by 1590_._323_._peg_._151 or 1590_._323_._peg_._2894 or 1590_._323_._peg_._332 or 1590_._323_._peg_._93 or 1590_._323_._peg_._961.

citrate lyase activation
- ATP + Dephospho-CoA ⇌ Adenine + 2'-(5''-triphosphoribosyl)-3'-dephospho-CoA in the cytosol. ATP:3'-dephospho-CoA 5-triphosphoribosyltransferase (EC 2.4.2.52, 2.7.8.25), encoded by 1590_._323_._peg_._2006.

Clavulanic acid biosynthesis
- L-Arginine + Glyceraldehyde3-phosphate ⇌ Phosphate + H+ + L-N2-(2-Carboxyethyl)arginine in the cytosol. rxn03762 (EC 2.5.1.66), encoded by 1590_._323_._peg_._1994 or 1590_._323_._peg_._431.

Synthesis and degradation of ketone bodies
- H2O + Acetyl-CoA + Acetoacetyl-CoA → CoA + H+ + HMG-CoA in the cytosol. acetyl-CoA:acetoacetyl-CoA C-acetyltransferase (thioester-hydrolysing, carboxymethyl-forming) (EC 2.3.3.10, 4.1.3.5), encoded by 1590_._323_._peg_._1727.

Arachidonic acid metabolism
- 2 GSH + 15(S)-HPETE ⇌ H2O + Oxidized glutathione + 15(S)-HETE in the cytosol. Glutathione: 15-HPETE oxidoreductase (EC 1.11.1.9), encoded by 1590_._323_._peg_._199.
- 2 GSH + 5(S)-HPETE ⇌ H2O + Oxidized glutathione + 5-HETE in the cytosol. Glutathione: 5-HPETE oxidoreductase (EC 1.11.1.9), encoded by 1590_._323_._peg_._199.

Ether lipid metabolism
- CMP + 2 H+ + Plasmenylethanolamine ⇌ CDPethanolamine + 1-Alkenyl-2-acylglycerol in the cytosol. rxn07261 (EC 2.7.8.1), encoded by 1590_._323_._peg_._1846.
- CDPethanolamine + 1-Alkyl-2-acylglycerol ⇌ CMP + 2 H+ + 1-Alkyl-2-acylglycerophosphoethanolamine in the cytosol. CDPethanolamine:1-alkyl-2-acylglycerol ethanolaminephosphotransferase (EC 2.7.8.1), encoded by 1590_._323_._peg_._1846.

Lipoic acid metabolism
- ATP + Lipoate ⇌ PPi + Lipoyl-AMP in the cytosol. ATP:lipoate adenylyltransferase (EC 2.7.7.63), encoded by 1590_._323_._peg_._2214 or 1590_._323_._peg_._2287.

succinoglycan biosynthesis
- UDP-galactose + Undecaprenylphosphate ⇌ UMP + alpha-D-Galactosyl-diphosphoundecaprenol in the cytosol. UDP galactose:undecaprenyl-phosphate galactose phosphotransferase (EC 2.7.8.6), encoded by 1590_._323_._peg_._1764 or 1590_._323_._peg_._983.

Polycyclic aromatic hydrocarbon degradation
- H2O + NAD + 1-Hydroxy-2-naphthaldehyde ⇌ NADH + 2 H+ + 1-Hydroxy-2-naphthoate in the cytosol. rxn03921 (EC 1.2.1.-), encoded by 1590_._323_._peg_._2158.
- H2O + NAD + o-Formylbenzoic acid ⇌ NADH + 2 H+ + Phthalate in the cytosol. 2-formylbenzoate:NAD+ oxidoreductase (EC 1.2.1.78), encoded by 1590_._323_._peg_._2158.

Chloroalkane and chloroalkene degradation
- NAD + trans-3-Chloro-2-propene-1-ol ⇌ NADH + H+ + 3-Chloroallyl aldehyde in the cytosol. trans-3-Chloro-2-propene-1-ol:NAD+ oxidoreductase (EC 1.1.1.1), encoded by 1590_._323_._peg_._1387 or 1590_._323_._peg_._2407 or 1590_._323_._peg_._2568 or 1590_._323_._peg_._293 or 1590_._323_._peg_._3094.
- NAD + cis-3-Chloro-2-propene-1-ol ⇌ NADH + H+ + cis-3-Chloroallyl aldehyde in the cytosol. cis-3-Chloro-2-propene-1-ol:NAD+ oxidoreductase (EC 1.1.1.1), encoded by 1590_._323_._peg_._1387 or 1590_._323_._peg_._2407 or 1590_._323_._peg_._2568 or 1590_._323_._peg_._293 or 1590_._323_._peg_._3094.

Flavone and flavonol biosynthesis
- S-Adenosyl-L-methionine + Apigenin ⇌ S-Adenosyl-homocysteine + H+ + Acacetin in the cytosol. S-Adenosyl-L-methionine:5,7,4'-trihydroxyflavone 4'-O-methyltransferase (EC 2.1.1.75), encoded by 1590_._323_._peg_._1414 or 1590_._323_._peg_._2695.

Butanoate metabolism
- ACTN ⇌ (S)-Acetoin in the cytosol. (R)-Acetoin racemase (EC 5.1.2.4), encoded by 1590_._323_._peg_._1352 or 1590_._323_._peg_._2682.

rubber biosynthesis
- Isopentenyldiphosphate + Farnesyldiphosphate → PPi + H+ + trans,trans,cis-Geranylgeranyl diphosphate in the cytosol. Farnesyl diphosphate:Isopentenyl diphosphate farnesyl cistransferase (EC 2.5.1.-), encoded by 1590_._323_._peg_._1713.

Nitrogen metabolism
- H2O + NADP + Nitrite ⇌ NADPH + H+ + Nitrate in the cytosol. nitrite:NADP+ oxidoreductase (EC 1.7.1.2, 1.7.1.3), encoded by 1590_._323_._peg_._2776.

sophoraflavanone G biosynthesis
- DMAPP + Leachianone G ⇌ PPi + H+ + Sophoraflavanone G in the cytosol. dimethylallyl-diphosphate:leachianone-G 2''-dimethylallyltransferase (EC 2.5.1.71), encoded by 1590_._323_._peg_._1312.

galactitol degradation
- NAD + Galactitol 1-phosphate ⇌ NADH + L-Tagatose 6-phosphate in the cytosol. galactitol-1-phosphate:NAD+ oxidoreductase (EC 1.1.1.251), encoded by 1590_._323_._peg_._3025 or 1590_._323_._peg_._3026.

glycerol degradation V
- Phosphoenolpyruvate + Glycerone ⇌ Pyruvate + Glycerone-phosphate in the cytosol. Phosphoenolpyruvate:glycerone phosphotransferase (EC 2.7.1.121), encoded by (1590_._323_._peg_._150 or 1590_._323_._peg_._3175) or (1590_._323_._peg_._150 or 1590_._323_._peg_._3175) or (1590_._323_._peg_._149 or 1590_._323_._peg_._3176) or (1590_._323_._peg_._147 or 1590_._323_._peg_._148 or 1590_._323_._peg_._3177).

Fatty Acid Degradation
- NAD + 1-Alcohol ⇌ NADH + H+ + RCHO in the cytosol. primary_alcohol:NAD+ oxidoreductase (EC 1.1.1.1, 1.1.1.71), encoded by 1590_._323_._peg_._1387 or 1590_._323_._peg_._2407 or 1590_._323_._peg_._2568 or 1590_._323_._peg_._293 or 1590_._323_._peg_._3094.
- 2 Acetyl-CoA → CoA + Acetoacetyl-CoA in the cytosol. Acetyl-CoA:acetyl-CoA C-acetyltransferase (EC 2.3.1.9), no gene assigned.

heterolactic fermentation
- NAD + 6-Phospho-D-gluconate ⇌ NADH + CO2 + D-Ribulose5-phosphate in the cytosol. rxn11040 (EC 1.1.1.343, 1.1.1.44), encoded by 1590_._323_._peg_._1001 or 1590_._323_._peg_._1278.

ATP biosynthesis
- ADP [cytosol] + Phosphate [cytosol] + 4 H+ [extracellular] ⇌ H2O [cytosol] + ATP [cytosol] + 3 H+ [cytosol]. F(1)-ATPase (EC 3.6.3.14, 7.1.2.2), encoded by 1590_._323_._peg_._1995 and 1590_._323_._peg_._1996 and 1590_._323_._peg_._1997 and 1590_._323_._peg_._1998.

D-Alanine metabolism
- L-Alanine ⇌ D-Alanine in the cytosol. alanine racemase (EC 5.1.1.1), encoded by 1590_._323_._peg_._442 or 1590_._323_._peg_._1263.
- ATP + 2 D-Alanine → ADP + Phosphate + H+ + Ala-Ala in the cytosol. D-AlanineD-Alanine ligase (ADP-forming) (EC 6.3.2.4), no gene assigned.

Lipopolysaccharide biosynthesis
- CTP + KDO → PPi + H+ + CMP-KDO in the cytosol. CTP:3-deoxy-D-manno-octulosonate cytidylyltransferase (EC 2.7.7.38), encoded by 1590_._323_._peg_._1712.

superpathway of methylglyoxal degradation
- D-Lactate + Ubiquinone-8 → Pyruvate + Ubiquinol-8 in the cytosol. D-lactate dehydrogenase (EC 1.1.-.-, 1.1.2.4, 1.1.5.-), encoded by 1590_._323_._peg_._1719 or 1590_._323_._peg_._3470 or 1590_._323_._peg_._697.

aerobic respiration I (cytochrome c)
- NADH + H+ + Ubiquinone-8 → NAD + Ubiquinol-8 in the cytosol. dihydronicotinamide adenine dinucleotide-coenzyme Q reductase (EC 1.6.5.2, 1.6.5.3, 1.6.5.9), encoded by 1590_._323_._peg_._276.

dibenzothiophene desulfurization
- H2O + 2'-Hydroxybiphenyl-2-sulfinate ⇌ Sulfite + 2-Biphenylol in the cytosol. 2'-hydroxybiphenyl-2-sulfinate sulfohydrolase (EC 3.13.1.3), encoded by 1590_._323_._peg_._155 or 1590_._323_._peg_._170 or 1590_._323_._peg_._173 or 1590_._323_._peg_._3357.

lactose degradation II
- H2O + 3-Ketolactose ⇌ beta-D-Glucose + 3-Keto-beta-D-galactose in the cytosol. 3-Ketolactose galactohydrolase (EC 3.2.1.23), encoded by 1590_._323_._peg_._2921.

Carotenoid biosynthesis
- Violaxanthin ⇌ Neoxanthin in the cytosol. violaxanthin-neoxanthin isomerase (epoxide-opening) (EC 5.3.99.9), encoded by 1590_._323_._peg_._2691 or 1590_._323_._peg_._508.
- 9'-cis-Neoxanthin ⇌ 9-cis-Violaxanthin in the cytosol. violaxanthin-neoxanthin isomerase (epoxide-opening) (EC 5.3.99.9), encoded by 1590_._323_._peg_._2691 or 1590_._323_._peg_._508.

Cyanoamino acid metabolism
- (Z)-Phenylacetaldehyde oxime ⇌ H2O + Benzyl cyanide in the cytosol. (Z)-phenylacetaldehyde-oxime hydro-lyase (EC 4.99.1.7), encoded by 1590_._323_._peg_._442.

ophiobolin F biosynthesis
- Isopentenyldiphosphate + Geranylgeranyl diphosphate → PPi + H+ + pendp in the cytosol. geranylgeranyl-diphosphate:isopentenyl-diphosphate transtransferase (EC 2.5.1.81), encoded by (1590_._323_._peg_._860 or 1590_._323_._peg_._924) or 1590_._323_._peg_._861.

Metabolism of xenobiotics by cytochrome P450
- NADH + H+ + Chloral hydrate ⇌ H2O + NAD + Trichloroethanol in the cytosol. Trichloroethanol:NAD+ oxidoreductase (EC 1.1.1.1), encoded by 1590_._323_._peg_._1387 or 1590_._323_._peg_._2407 or 1590_._323_._peg_._2568 or 1590_._323_._peg_._293 or 1590_._323_._peg_._3094.

Ascorbate and aldarate metabolism
- Phosphate + H+ + GDP-L-galactose ⇌ GDP + L-Galactose 1-phosphate in the cytosol. rxn07493 (EC 2.7.7.-, 2.7.7.69), encoded by 1590_._323_._peg_._1571.

Glycosphingolipid biosynthesis - ganglio series
- CMP-N-acetylneuraminate + GM3 ⇌ CMP + H+ + GD3 in the cytosol. CMP-N-acetylneuraminate:alpha-N-acetylneuraminyl-2,3-beta-D-galactoside alpha-2,8-N-acetylneuraminyltransferase (EC 2.4.99.8), encoded by 1590_._323_._peg_._1334.
- H2O + GM1 ⇌ Galactose + GM2 in the cytosol. D-Galactosyl-N-acetyl-D-galactosaminyl-(N-acetylneuraminyl)-D- galactosyl-D-glucosylceramide galactohydrolase (EC 3.2.1.23), encoded by 1590_._323_._peg_._2921.

Benzoate degradation
- H+ + 4-Carboxymuconolactone → CO2 + 3-oxoadipate-enol-lactone in the cytosol. 4-Carboxymuconolactone carboxy-lyase (EC 4.1.1.44), encoded by 1590_._323_._peg_._2389 or 1590_._323_._peg_._2644.
- H2O + NADP + CO2 + Quinol → NADPH + O2 + 2 H+ + 4-Hydroxybenzoate in the cytosol. 4-hydroxybenzoate,NADPH:oxygen oxidoreductase (1-hydroxylating, decarboxylating) (EC 1.14.13.64), no gene assigned.

L-methionine salvage from L-homocysteine
- Homocysteine + S-Methyl-L-methionine ⇌ 2 L-Methionine + H+ in the cytosol. S-methylmethionine homocysteine transmethylase (EC 2.1.1.10), encoded by 1590_._323_._peg_._1038.

Zeatin biosynthesis
- ATP + DMAPP ⇌ PPi + H+ + Isopentenyl-ATP in the cytosol. 2-Isopentenyl-diphosphate:ATP delta2-isopentenyltransferase (EC 2.5.1.-, 2.5.1.112), encoded by 1590_._323_._peg_._2797.
- ADP + DMAPP ⇌ PPi + H+ + Isopentenyl-ADP in the cytosol. 2-Isopentenyl-diphosphate:ADP delta2-isopentenyltransferase (EC 2.5.1.-, 2.5.1.112), encoded by 1590_._323_._peg_._2797.

L-lysine biosynthesis V
- NADPH + H+ + N2-Acetyl-L-aminoadipyl-delta-phosphate → NADP + Phosphate + N2-Acetyl-L-aminoadipate semialdehyde in the cytosol. rxn04658 (EC 1.2.1.-), encoded by 1590_._323_._peg_._2158.

Sesquiterpenoid and triterpenoid biosynthesis
- Farnesyldiphosphate ⇌ PPi + H+ + alpha-Farnesene in the cytosol. (2E,6E)-farnesyl-diphosphate lyase [(3E,6E)-alpha-farnesene-forming] (EC 4.2.3.46), encoded by 1590_._323_._peg_._1700.

superpathway of cytosolic glycolysis (plants), pyruvate dehydrogenase and TCA cycle
- NAD + CoA + 2-Oxoglutarate ⇌ NADH + CO2 + Succinyl-CoA in the cytosol. 2-Oxoglutarate dehydrogenase complex (EC 1.2.1.M9, 1.2.4.2, 1.8.1.4), encoded by 1590_._323_._peg_._3241 or 1590_._323_._peg_._3311.

Drug metabolism - other enzymes
- PRPP + 5-FU ⇌ PPi + 5-Fluorouridine monophosphate in the cytosol. 5-fluorouridine monophosphate:diphosphate phospho-alpha-D-ribosyl-transferase (EC 2.4.2.10), encoded by 1590_._323_._peg_._2277.
- H2O + H+ + 5'-Deoxy-5-fluorocytidine ⇌ NH3 + Doxifluridine in the cytosol. 5'-deoxy-5-fluorocytidine aminohydrolase (EC 3.5.4.5), encoded by 1590_._323_._peg_._1331.

Styrene degradation
- H2O + Acrylamide → NH3 + Acrylate in the cytosol. AMID5 (EC 3.5.1.4), encoded by 1590_._323_._peg_._376.

C5-Branched dibasic acid metabolism
- CO2 + 2-Oxobutyrate ⇌ H+ + Methyloxaloacetate in the cytosol. methyloxaloacetate carboxy-lyase (2-oxobutanoate-forming) (EC 4.1.1.3), encoded by 1590_._323_._peg_._1448.

Tyrosine metabolism
- O2 + 2 p-hydroxyphenylpyruvate ⇌ 2 CO2 + 2 4-Hydroxyphenylacetate in the cytosol. 4-Hydroxyphenylpyruvate:oxygen oxidoreductase (decarboxylating) (EC 1.2.3.13), encoded by 1590_._323_._peg_._2203 or 1590_._323_._peg_._2987 or 1590_._323_._peg_._2989 or 1590_._323_._peg_._677 or 1590_._323_._peg_._679.
- NAD + 3,4-Dihydroxyphenylethyleneglycol ⇌ NADH + H+ + 3,4-Dihydroxymandelaldehyde in the cytosol. 3,4-Dihydroxyphenylethyleneglycol:NAD+ oxidoreductase (EC 1.1.1.1), encoded by 1590_._323_._peg_._1387 or 1590_._323_._peg_._2407 or 1590_._323_._peg_._2568 or 1590_._323_._peg_._293 or 1590_._323_._peg_._3094.

sedoheptulose bisphosphate bypass
- ATP + Sedoheptulose7-phosphate ⇌ ADP + H+ + Sedoheptulose 1,7-bisphosphate in the cytosol. ATP:Sedoheptulose 7-phosphate 1-phosphotransferase (EC 2.7.1.11), encoded by 1590_._323_._peg_._1592 or (1590_._323_._peg_._1062 or 1590_._323_._peg_._819).

pentose phosphate pathway (oxidative branch) I
- NADP + D-glucose-6-phosphate ⇌ NADPH + H+ + 6-phospho-D-glucono-1-5-lactone in the cytosol. D-glucose-6-phosphate:NADP+ 1-oxidoreductase (EC 1.1.1.363, 1.1.1.49), encoded by 1590_._323_._peg_._2244.

superpathway of pentose and pentitol degradation
- D-Arabinonate ⇌ H2O + 2-Dehydro-3-deoxy-D-xylonate in the cytosol. D-Arabinonate hydro-lyase (EC 4.2.1.5), encoded by 1590_._323_._peg_._126 or 1590_._323_._peg_._3172 or 1590_._323_._peg_._3254.

superpathway of ergosterol biosynthesis I
- NADP + 2 PPi + H+ + Supraene → NADPH + 2 Farnesyldiphosphate in the cytosol. Squalene synthase (EC 2.5.1.21), no gene assigned.

enterobacterial common antigen biosynthesis
- UDP-N-acetylglucosamine + Undecaprenylphosphate → UMP + Undecaprenyl diphospho N-acetyl-glucosamine in the cytosol. UDP-N-acetyl-D-glucosamine:undecaprenyl-phosphate N-acetyl-D-glucosamine phosphotransferase (EC 2.7.8.33), no gene assigned.

L-leucine degradation I
- NAD + CoA + 4MOP → NADH + CO2 + Isovaleryl-CoA in the cytosol. 4-methyl-2-oxopentanoate:NAD+ oxidoreductase (CoA-mehtylpropanoylating) (EC 1.2.1.25), no gene assigned.

L-isoleucine degradation I
- NAD + CoA + 3MOP → NADH + CO2 + 2-Methylbutyryl-CoA in the cytosol. (S)-3-methyl-2-oxopentanoate:NAD+ 2-oxidoreductase (CoA-methylbutanoylating) (EC 1.2.1.-, 1.2.1.25), no gene assigned.